1496.16375.PATRIC.KEGGprot.bhi (csbl/cdifficile_diet_interactions): Lysine biosynthesis
Organism: an organism or community that the file does not name
12 reactions and 37 genes.
The model file names no subsystems; reactions are grouped by the subsystem or pathway that their identifiers have in BiGG, VMH, KEGG or MetaCyc, so a group may be only a fragment of its pathway.
Gene identifiers with a prefix, such as jeh:EJN90_09380, appear to be sequence matches in KEGG and can belong to other species.

- N-Succinyl-L-2,6-diaminopimelate + H2O ⇌ Succinate + LL-2,6-Diaminopimelate in the cytosol. N-Succinyl-LL-2,6-diaminoheptanedioate amidohydrolase (EC 3.5.1.18), encoded by jeh:EJN90_09380 or cdc:CD196_1852 or plx:CW734_04390 or cdf:CD630_02910 or tli:Tlie_0019 or puf:UFO1_1051 or pub:SAR11_0462 or lacy:A4V08_35160 or pdc:CDIF630_00257 or bsj:UP17_02535.
- LL-2,6-Diaminopimelate ⇌ meso-2,6-Diaminopimelate in the cytosol. DAPE (EC 5.1.1.7), encoded by cdc:CD196_2430.
- meso-2,6-Diaminopimelate + UDP-N-acetylmuramoyl-L-alanyl-D-glutamate + ATP → UDP-N-acetylmuramoyl-L-alanyl-D-gamma-glutamyl-meso-2-6-diaminopimelate + ADP + Phosphate + H+ in the cytosol. Udp-N-Acetylmuramoyl-L-Alanyl-D-Glutamate:(L)-Meso-2,6-Diaminoheptanedioate Gamma-Ligase (Adp-Forming) (EC 6.3.2.13), encoded by cdc:CD196_2505.
- Ala-Ala + UDP-N-acetylmuramoyl-L-alanyl-D-gamma-glutamyl-meso-2-6-diaminopimelate + ATP ⇌ UDP-N-acetylmuramoyl-L-alanyl-D-glutamyl-6-carboxy-L-lysyl-D-alanyl- D-alanine + ADP + Phosphate + H+ in the cytosol. UDP-N-acetylmuramoyl-L-alanyl-D-glutamyl-meso-2,6-diaminopimeloyl-D-alanyl-D-alanine synthetase (EC 6.3.2.10, 6.3.2.15), encoded by dsf:UWK_01734 or halk:CUU95_12670 or cdf:CD630_26550 or thu:AC731_011185.
- H+ + meso-2,6-Diaminopimelate → CO2 + L-Lysine in the cytosol. DAP-decarboxylase (EC 4.1.1.20), encoded by cdf:CD630_18080 or cdc:CD196_1917 or caer:CSV91_01285.
- N-acetyl-LL-2,6-diaminopimelate + H2O ⇌ LL-2,6-Diaminopimelate + Acetate in the cytosol. N6-Acetyl-LL-2,6-diaminoheptanedioate amidohydrolase (EC 3.5.1.47), encoded by mpz:Marpi_0578 or cdf:CD630_32210.
- Succinyl-CoA + tetrahydrodipicolinate + H2O ⇌ N-Succinyl-L-2-amino-6-oxopimelate + CoA in the cytosol. Succinyl-Coa:2,3,4,5-Tetrahydropyridine-2,6-Dicarboxylate N-Succinyltransferase (EC 2.3.1.117), encoded by cdf:CD630_32270.
- 2-Oxoglutarate + N-Succinyl-L-2,6-diaminopimelate ⇌ L-Glutamate + N-Succinyl-L-2-amino-6-oxopimelate in the cytosol. N-Succinyl-L-2,6-Diaminoheptanedioate:2-Oxoglutarate Amino-Transferase (EC 2.6.1.17), encoded by cdc:CD196_1901.
- L-2-Aminoadipate + 2-Oxoglutarate ⇌ 2-Oxoadipate + L-Glutamate in the cytosol. 2-Aminoadipic Aminotransferase (EC 2.6.1.39), encoded by pdc:CDIF630_02666 or mas:Mahau_2250 or cck:Ccar_08480 or roc:HF520_02675 or cdf:CD630_36640 or cdrk:B9W14_12950 or dgi:Desgi_0526 or dai:Desaci_2415 or cad:Curi_c14420 or aoe:Clos_1183 or meg:DKB62_08340.
- NAD + tetrahydrodipicolinate ⇌ Dihydrodipicolinate + NADH + H+ in the cytosol. (S)-2,3,4,5-tetrahydropyridine-2,6-dicarboxylate:NAD(P)+ oxidoreductase (EC 1.3.1.26), encoded by cdf:CD630_32290 or cdf:CD630_32260.
- NADP + tetrahydrodipicolinate ⇌ NADPH + H+ + Dihydrodipicolinate in the cytosol. (S)-2,3,4,5-tetrahydropyridine-2,6-dicarboxylate:NAD(P)+ oxidoreductase (EC 1.3.1.26), encoded by cdf:CD630_32290 or cdf:CD630_32260.
- H2O + Acetyl-CoA + 2-Oxoglutarate → Homocitrate + CoA + H+ in the cytosol. Homocitrate Synthase (EC 2.3.3.14, 4.1.3.21), encoded by cdc:CD196_0781.

Genes: jeh:EJN90_09380, cdc:CD196_1852, plx:CW734_04390, cdf:CD630_02910, tli:Tlie_0019, puf:UFO1_1051, pub:SAR11_0462, lacy:A4V08_35160, pdc:CDIF630_00257, bsj:UP17_02535, dsf:UWK_01734, halk:CUU95_12670, cdf:CD630_26550, thu:AC731_011185, cdf:CD630_32270, cdf:CD630_32290, cdf:CD630_32260, pdc:CDIF630_02666, mas:Mahau_2250, cck:Ccar_08480, roc:HF520_02675, cdf:CD630_36640, cdrk:B9W14_12950, dgi:Desgi_0526, dai:Desaci_2415, cad:Curi_c14420, aoe:Clos_1183, meg:DKB62_08340, cdc:CD196_2505, cdc:CD196_1901, cdf:CD630_18080, cdc:CD196_1917, caer:CSV91_01285, cdc:CD196_0781, cdc:CD196_2430, mpz:Marpi_0578, cdf:CD630_32210